Propanoate metabolism - Candidatus Kinetoplastidibacterium blastocrithidiae TCC012E
KEGG pathway kbt00640
Organism: Candidatus Kinetoplastidibacterium blastocrithidiae TCC012E (Prokaryotes > Bacteria > Betaproteobacteria > Kinetoplastidibacterium)
Derived from the reference map by orthology, which does not show that the pathway is active here.
Class: Metabolism > Carbohydrate metabolism

[Reactions]
* Propanoyl-CoA <=> Propionyladenylate. Propionyladenylate + CoA <=> AMP + Propanoyl-CoA (R00926, EC 6.2.1.1). Catalysed by acetyl-CoA synthetase: BCUE_0711.
* Propionyladenylate <=> Propanoate. ATP + Propanoate <=> Diphosphate + Propionyladenylate (R01354, EC 6.2.1.1). Catalysed by acetyl-CoA synthetase: BCUE_0711.
* Enzyme N6-(dihydrolipoyl)lysine => Enzyme N6-(lipoyl)lysine. Enzyme N6-(dihydrolipoyl)lysine + NAD+ <=> Enzyme N6-(lipoyl)lysine + NADH + H+ (R07618, EC 1.8.1.4). Catalysed by dihydrolipoyl dehydrogenase: BCUE_0538, BCUE_0700.
* Acetyl-CoA => Malonyl-CoA. ATP + Acetyl-CoA + HCO3- <=> ADP + Orthophosphate + Malonyl-CoA (R00742, EC 6.4.1.2). Catalysed by acetyl-CoA carboxylase, biotin carboxylase subunit: BCUE_0038; acetyl-CoA carboxylase carboxyl transferase subunit alpha: BCUE_0396; acetyl-CoA carboxylase carboxyl transferase subunit beta: BCUE_0741; acetyl-CoA carboxylase biotin carboxyl carrier protein: BCUE_0039.
* Succinate <=> Succinyl-CoA. ATP + Succinate + CoA <=> ADP + Orthophosphate + Succinyl-CoA (R00405, EC 6.2.1.5). Catalysed by succinyl-CoA synthetase alpha subunit: BCUE_0443; succinyl-CoA synthetase beta subunit: BCUE_0442.
* 2-Hydroxybutanoic acid <=> 2-Oxobutanoate. 2-Hydroxybutanoic acid + NAD+ <=> 2-Oxobutanoate + NADH + H+ (R01000, EC 1.1.1.27). Catalysed by L-lactate dehydrogenase: BCUE_0093.
